Phosphonate and phosphinate metabolism in Ralstonia solanacearum (strain Po82)
Subsystem of Path2Models BMID000000142090, a genome-scale metabolic model of Ralstonia solanacearum (strain Po82). It holds 4 reactions and 4 genes.
The model assigns no subsystems; reactions are grouped by the KEGG pathway of their KEGG reaction, so a group may be only a fragment of its pathway. Arrows are two-way because the pipeline did not curate directions.

reaction | equation | compartment | EC | gene rule | PMID
Phosphonoacetate phosphonohydrolase | H2O + hydrogen phosphonatoacetate(2-) ⇌ H(+) + acetate + phosphate | intracellular | 3.11.1.2 | RSPO_m00687 | -
2-Phosphonoacetaldehyde phosphonohydrolase | H2O + phosphonoacetaldehyde ⇌ H(+) + acetaldehyde + phosphate | intracellular | 3.11.1.1 | RSPO_m01121 | -
acetyl-CoA:demethylphosphinothricin N-acetyltransferase | H(+) + CoA + N-acetyl demethylphosphinothricin ⇌ acetyl-CoA(4-) + demethyl-phosphinothricin | intracellular | 2.3.1.- | RSPO_c00348 | -
RXN0-6733.c | 2 H(+) + diphosphate(3-) + alpha-D-ribose 1-methylphosphonate 5-phosphate ⇌ alpha-D-ribose 1-methylphosphonate 5-triphosphate + H2O | intracellular | 3.6.1.63 | RSPO_c02777 | -